A KEGG organism pathway
Organism: Acuticoccus sp. I52.16.1 (Prokaryotes > Bacteria > Alphaproteobacteria > Acuticoccus) (part 1 of 3)
Genes are placed on KEGG's reference pathway by orthology. The organism may not use every step.

[Reaction sequence 1]
(1) Pyruvate <=> (S)-2-Acetolactate. (S)-2-Acetolactate + CO2 <=> 2 Pyruvate (R00226, EC 2.2.1.6). Catalysed by acetolactate synthase I/II/III large subunit: MRB58_00970, MRB58_02475, MRB58_16125, MRB58_16175, MRB58_21410; acetolactate synthase I/III small subunit: ilvN (MRB58_16190).
(2) (S)-2-Acetolactate <=> 3-Hydroxy-3-methyl-2-oxobutanoic acid (R05071, EC 1.1.1.86). Catalysed by ketol-acid reductoisomerase: ilvC (MRB58_04330).
(3) 3-Hydroxy-3-methyl-2-oxobutanoic acid <=> (R)-2,3-Dihydroxy-3-methylbutanoate. (R)-2,3-Dihydroxy-3-methylbutanoate + NADP+ <=> 3-Hydroxy-3-methyl-2-oxobutanoic acid + NADPH + H+ (R04440, EC 1.1.1.86). Catalysed by ketol-acid reductoisomerase: ilvC.
* Alternative to steps 2-3: (S)-2-Acetolactate => (R)-2,3-Dihydroxy-3-methylbutanoate. (R)-2,3-Dihydroxy-3-methylbutanoate + NADP+ <=> (S)-2-Acetolactate + NADPH + H+ (R04439, EC 1.1.1.86). Catalysed by ketol-acid reductoisomerase: ilvC.
(4) (R)-2,3-Dihydroxy-3-methylbutanoate <=> 3-Methyl-2-oxobutanoic acid. (R)-2,3-Dihydroxy-3-methylbutanoate <=> 3-Methyl-2-oxobutanoic acid + H2O (R04441, EC 4.2.1.9). Catalysed by dihydroxy-acid dehydratase: ilvD (MRB58_22350).
(5) 3-Methyl-2-oxobutanoic acid <=> L-Valine. L-Valine + 2-Oxoglutarate <=> 3-Methyl-2-oxobutanoic acid + L-Glutamate (R01214, EC 2.6.1.42). Catalysed by branched-chain amino acid aminotransferase: MRB58_03770, MRB58_16030, MRB58_21320.
(6) New starting compound: 2-Oxobutanoate <=> (S)-2-Aceto-2-hydroxybutanoate. Pyruvate + 2-Oxobutanoate <=> (S)-2-Aceto-2-hydroxybutanoate + CO2 (R08648, EC 2.2.1.6). Catalysed by acetolactate synthase I/II/III large subunit: MRB58_00970, MRB58_02475, MRB58_16125, MRB58_16175, MRB58_21410; acetolactate synthase I/III small subunit: ilvN.
(7) (S)-2-Aceto-2-hydroxybutanoate <=> (R)-3-Hydroxy-3-methyl-2-oxopentanoate (R05069, EC 1.1.1.86). Catalysed by ketol-acid reductoisomerase: ilvC.
(8) (R)-3-Hydroxy-3-methyl-2-oxopentanoate <=> (R)-2,3-Dihydroxy-3-methylpentanoate. (R)-2,3-Dihydroxy-3-methylpentanoate + NADP+ <=> (R)-3-Hydroxy-3-methyl-2-oxopentanoate + NADPH + H+ (R05068, EC 1.1.1.86). Catalysed by ketol-acid reductoisomerase: ilvC.
(9) (R)-2,3-Dihydroxy-3-methylpentanoate <=> (S)-3-Methyl-2-oxopentanoic acid. (R)-2,3-Dihydroxy-3-methylpentanoate <=> (S)-3-Methyl-2-oxopentanoic acid + H2O (R05070, EC 4.2.1.9). Catalysed by dihydroxy-acid dehydratase: ilvD.
(10) (S)-3-Methyl-2-oxopentanoic acid <=> L-Isoleucine. L-Isoleucine + 2-Oxoglutarate <=> (S)-3-Methyl-2-oxopentanoic acid + L-Glutamate (R02199, EC 2.6.1.42). Catalysed by branched-chain amino acid aminotransferase: MRB58_03770, MRB58_16030, MRB58_21320.

[Reaction sequence 2]
(1) Phosphoenolpyruvate + D-Erythrose 4-phosphate <=> 2-Dehydro-3-deoxy-D-arabino-heptonate 7-phosphate. Phosphoenolpyruvate + D-Erythrose 4-phosphate + H2O <=> 2-Dehydro-3-deoxy-D-arabino-heptonate 7-phosphate + Orthophosphate (R01826, EC 2.5.1.54). Catalysed by 3-deoxy-7-phosphoheptulonate synthase: MRB58_17650.
(2) 2-Dehydro-3-deoxy-D-arabino-heptonate 7-phosphate <=> 3-Dehydroquinate. 2-Dehydro-3-deoxy-D-arabino-heptonate 7-phosphate <=> 3-Dehydroquinate + Orthophosphate (R03083, EC 4.2.3.4). Catalysed by 3-dehydroquinate synthase: aroB (MRB58_17565).
(3) 3-Dehydroquinate <=> 3-Dehydroshikimate. 3-Dehydroquinate <=> 3-Dehydroshikimate + H2O (R03084, EC 4.2.1.10). Catalysed by 3-dehydroquinate dehydratase II: MRB58_05630, MRB58_14045, aroQ (MRB58_16710).
(4) 3-Dehydroshikimate <=> Shikimate. Shikimate + NADP+ <=> 3-Dehydroshikimate + NADPH + H+ (R02413, EC 1.1.1.25). Catalysed by shikimate dehydrogenase: MRB58_09855.
(5) Shikimate <=> Shikimate 3-phosphate. ATP + Shikimate <=> ADP + Shikimate 3-phosphate (R02412, EC 2.7.1.71). Catalysed by shikimate kinase: MRB58_17570.
(6) Shikimate 3-phosphate <=> 5-O-(1-Carboxyvinyl)-3-phosphoshikimate. Phosphoenolpyruvate + Shikimate 3-phosphate <=> Orthophosphate + 5-O-(1-Carboxyvinyl)-3-phosphoshikimate (R03460, EC 2.5.1.19). Catalysed by 3-phosphoshikimate 1-carboxyvinyltransferase: aroA (MRB58_16980).
(7) 5-O-(1-Carboxyvinyl)-3-phosphoshikimate <=> Chorismate. 5-O-(1-Carboxyvinyl)-3-phosphoshikimate <=> Chorismate + Orthophosphate (R01714, EC 4.2.3.5). Catalysed by chorismate synthase: aroC (MRB58_14320).

[Reaction sequence 3]
(1) Acetyl-CoA + Oxaloacetate <=> Citrate. Citrate + CoA <=> Acetyl-CoA + H2O + Oxaloacetate (R00351, EC 2.3.3.1). Catalysed by citrate synthase: gltA (MRB58_00880).
(2) Citrate <=> cis-Aconitate. Citrate <=> cis-Aconitate + H2O (R01325, EC 4.2.1.3). Catalysed by aconitate hydratase: acnA (MRB58_16405).
(3) cis-Aconitate <=> Isocitrate. Isocitrate <=> cis-Aconitate + H2O (R01900, EC 4.2.1.3). Catalysed by aconitate hydratase: acnA.
(4) Isocitrate <=> Glyoxylate. Isocitrate <=> Succinate + Glyoxylate (R00479, EC 4.1.3.1). Catalysed by isocitrate/methylisocitrate lyase: aceA (MRB58_08355).
(5) Acetyl-CoA + Glyoxylate <=> (S)-Malate. (S)-Malate + CoA <=> Acetyl-CoA + H2O + Glyoxylate (R00472, EC 2.3.3.9). Catalysed by malate synthase: MRB58_10070, MRB58_24545.
(6) (S)-Malate <=> Oxaloacetate. (S)-Malate + NAD+ <=> Oxaloacetate + NADH + H+ (R00342, EC 1.1.1.37). Catalysed by malate dehydrogenase: mdh (MRB58_16460).

[Reaction sequence 4]
(1) L-Aspartate <=> 4-Phospho-L-aspartate. ATP + L-Aspartate <=> ADP + 4-Phospho-L-aspartate (R00480, EC 2.7.2.4). Catalysed by aspartate kinase: MRB58_06485.
(2) 4-Phospho-L-aspartate <=> L-Aspartate 4-semialdehyde. L-Aspartate 4-semialdehyde + Orthophosphate + NADP+ <=> 4-Phospho-L-aspartate + NADPH + H+ (R02291, EC 1.2.1.11). Catalysed by aspartate-semialdehyde dehydrogenase: MRB58_10050.
(3) L-Aspartate 4-semialdehyde <=> L-Homoserine. L-Homoserine + NAD+ <=> L-Aspartate 4-semialdehyde + NADH + H+ (R01773, EC 1.1.1.3). Catalysed by homoserine dehydrogenase: MRB58_14410. Alternatively: L-Homoserine + NADP+ <=> L-Aspartate 4-semialdehyde + NADPH + H+ (R01775, EC 1.1.1.3). Catalysed by homoserine dehydrogenase: MRB58_14410.
(4) L-Homoserine <=> O-Phospho-L-homoserine. ATP + L-Homoserine <=> ADP + O-Phospho-L-homoserine (R01771, EC 2.7.1.39). Catalysed by homoserine kinase type II: MRB58_19855.
(5) O-Phospho-L-homoserine <=> L-Threonine. O-Phospho-L-homoserine + H2O <=> L-Threonine + Orthophosphate (R01466, EC 4.2.3.1). Catalysed by threonine synthase: thrC (MRB58_16105).

[Reaction sequence 5 (genes listed for only part of it)]
(1) Geranylgeranyl diphosphate <=> Prephytoene diphosphate. 2 Geranylgeranyl diphosphate <=> Diphosphate + Prephytoene diphosphate (R02065, EC 2.5.1.32). Catalysed by 15-cis-phytoene synthase: MRB58_16500, MRB58_21945.
(2) Prephytoene diphosphate <=> 15-cis-Phytoene. Prephytoene diphosphate <=> Diphosphate + 15-cis-Phytoene (R04218, EC 2.5.1.32). Catalysed by 15-cis-phytoene synthase: MRB58_16500, MRB58_21945.
(3) 15-cis-Phytoene <=> 15,9'-dicis-Phytofluene. Reaction R09653. No gene is listed for this step.
(4) 15,9'-dicis-Phytofluene <=> 9,15,9'-tricis-zeta-Carotene. Reaction R09654. No gene is listed for this step.
(5) 9,15,9'-tricis-zeta-Carotene <=> 9,9'-dicis-zeta-Carotene. Reaction R09655. No gene is listed for this step.
(6) 9,9'-dicis-zeta-Carotene <=> 7,9,9'-tricis-Neurosporene. Reaction R09656. No gene is listed for this step.
(7) 7,9,9'-tricis-Neurosporene <=> 7,9,7',9'-tetracis-Lycopene. Reaction R09658. No gene is listed for this step.
(8) 7,9,7',9'-tetracis-Lycopene <=> Lycopene. Reaction R07512. No gene is listed for this step.
(9) From the product of step 2: 15-cis-Phytoene <=> all-trans-Phytofluene. 15-cis-Phytoene + Acceptor <=> all-trans-Phytofluene + Reduced acceptor (R09692, EC 1.3.99.28, 1.3.99.29, 1.3.99.31). Catalysed by phytoene desaturase: MRB58_16505.
(10) all-trans-Phytofluene <=> all-trans-zeta-Carotene. all-trans-Phytofluene + Acceptor <=> all-trans-zeta-Carotene + Reduced acceptor (R04787, EC 1.3.99.28, 1.3.99.29, 1.3.99.31). Catalysed by phytoene desaturase: MRB58_16505.
(11) all-trans-zeta-Carotene <=> all-trans-Neurosporene. all-trans-zeta-Carotene + Reduced acceptor + Oxygen <=> all-trans-Neurosporene + 2 H2O + Acceptor (R04798, EC 1.3.99.26, 1.3.99.28, 1.3.99.31). Catalysed by phytoene desaturase: MRB58_16505.
(12) all-trans-Neurosporene <=> Lycopene. all-trans-Neurosporene + Reduced acceptor + Oxygen <=> Lycopene + Acceptor + 2 H2O (R04800, EC 1.3.99.26, 1.3.99.31). Catalysed by phytoene desaturase: MRB58_16505.

[Reaction sequence 6]
(1) 3-Methyl-2-oxobutanoic acid + Acetyl-CoA <=> alpha-Isopropylmalate. alpha-Isopropylmalate + CoA <=> Acetyl-CoA + 3-Methyl-2-oxobutanoic acid + H2O (R01213, EC 2.3.3.13). Catalysed by 2-isopropylmalate synthase: MRB58_05465.
(2) alpha-Isopropylmalate <=> (2R,3S)-3-Isopropylmalate. alpha-Isopropylmalate <=> 2-Isopropylmaleate + H2O (R03968, EC 4.2.1.33). Catalysed by 3-isopropylmalate/(R)-2-methylmalate dehydratase large subunit: MRB58_04100, leuC (MRB58_07855), leuC (MRB58_08170); 3-isopropylmalate/(R)-2-methylmalate dehydratase small subunit: MRB58_04095, leuD (MRB58_08175), leuD (MRB58_18030). Then: (2R,3S)-3-Isopropylmalate <=> 2-Isopropylmaleate + H2O (R04001, EC 4.2.1.33). Catalysed by 3-isopropylmalate/(R)-2-methylmalate dehydratase large subunit: MRB58_04100, leuC; 3-isopropylmalate/(R)-2-methylmalate dehydratase small subunit: MRB58_04095, leuD.
(3) (2R,3S)-3-Isopropylmalate => 4-Methyl-2-oxopentanoate. (2R,3S)-3-Isopropylmalate + NAD+ <=> (2S)-2-Isopropyl-3-oxosuccinate + NADH + H+ (R04426, EC 1.1.1.85). Catalysed by 3-isopropylmalate dehydrogenase: MRB58_05570, MRB58_05615, leuB (MRB58_10080). Then: 4-Methyl-2-oxopentanoate + CO2 <=> (2S)-2-Isopropyl-3-oxosuccinate (R01652). Non-enzymatic.

[Reaction sequence 7]
(1) D-Glucose 1-phosphate <=> dTDP-glucose. dTTP + D-Glucose 1-phosphate <=> Diphosphate + dTDP-glucose (R02328, EC 2.7.7.24). Catalysed by glucose-1-phosphate thymidylyltransferase: rfbA (MRB58_24755).
(2) dTDP-glucose <=> dTDP-4-oxo-6-deoxy-D-glucose. dTDP-glucose <=> dTDP-4-oxo-6-deoxy-D-glucose + H2O (R06513, EC 4.2.1.46). Catalysed by dTDP-glucose 4,6-dehydratase: rfbB (MRB58_24495).
(3) dTDP-4-oxo-6-deoxy-D-glucose <=> dTDP-4-dehydro-beta-L-rhamnose (R06514, EC 5.1.3.13). Catalysed by dTDP-4-dehydrorhamnose 3,5-epimerase: MRB58_21025, rfbC (MRB58_24765).
(4) dTDP-4-dehydro-beta-L-rhamnose <=> dTDP-L-rhamnose. dTDP-L-rhamnose + NADP+ <=> dTDP-4-dehydro-beta-L-rhamnose + NADPH + H+ (R02777, EC 1.1.1.133). Catalysed by dTDP-4-dehydrorhamnose reductase: rfbD (MRB58_24760).

[Reaction sequence 8]
(1) beta-Carotene <=> Echinenone. beta-Carotene + 2 Reduced acceptor + 2 Oxygen <=> Echinenone + 2 Acceptor + 3 H2O (R05345, EC 1.14.99.63). Catalysed by beta-carotene/zeaxanthin 4-ketolase: MRB58_16345.
(2) Echinenone <=> Canthaxanthin. Echinenone + 2 Reduced acceptor + 2 Oxygen <=> Canthaxanthin + 2 Acceptor + 3 H2O (R07563, EC 1.14.99.63). Catalysed by beta-carotene/zeaxanthin 4-ketolase: MRB58_16345.
(3) Canthaxanthin <=> Phoenicoxanthin. Canthaxanthin + 2 Reduced ferredoxin + H+ + Oxygen <=> Phoenicoxanthin + 2 Oxidized ferredoxin + H2O (R07568, EC 1.14.15.24). Catalysed by beta-carotene 3-hydroxylase: MRB58_16340.
(4) Phoenicoxanthin <=> Astaxanthin. Phoenicoxanthin + 2 Reduced ferredoxin + H+ + Oxygen <=> Astaxanthin + 2 Oxidized ferredoxin + H2O (R07572, EC 1.14.15.24). Catalysed by beta-carotene 3-hydroxylase: MRB58_16340.

[Reaction sequence 9]
(1) Lycopene <=> gamma-Carotene (R05341, EC 5.5.1.19). Catalysed by lycopene beta-cyclase: crtY (MRB58_16350).
(2) gamma-Carotene <=> beta-Carotene (R03824, EC 5.5.1.19). Catalysed by lycopene beta-cyclase: crtY.
(3) beta-Carotene <=> beta-Cryptoxanthin. beta-Carotene + 2 Reduced ferredoxin + H+ + Oxygen <=> beta-Cryptoxanthin + 2 Oxidized ferredoxin + H2O (R07558, EC 1.14.15.24). Catalysed by beta-carotene 3-hydroxylase: MRB58_16340.
(4) beta-Cryptoxanthin <=> Zeaxanthin. beta-Cryptoxanthin + 2 Reduced ferredoxin + H+ + Oxygen <=> Zeaxanthin + 2 Oxidized ferredoxin + H2O (R07559, EC 1.14.15.24). Catalysed by beta-carotene 3-hydroxylase: MRB58_16340.

[Reaction sequence 10]
(1) L-Serine <=> O-Acetyl-L-serine. L-Serine + Acetyl-CoA <=> O-Acetyl-L-serine + CoA (R00586, EC 2.3.1.30). Catalysed by serine O-acetyltransferase: cysE (MRB58_14835).
(2) O-Acetyl-L-serine + Hydrogen sulfide <=> L-Cysteine. O-Acetyl-L-serine + Hydrogen sulfide <=> L-Cysteine + Acetate (R00897, EC 2.5.1.47). Catalysed by cysteine synthase: MRB58_05805, MRB58_16820.

[Reaction sequence 11 (genes listed for only part of it)]
(1) 5-Phospho-alpha-D-ribose 1-diphosphate <=> 1-(5-Phospho-D-ribosyl)-ATP. 1-(5-Phospho-D-ribosyl)-ATP + Diphosphate <=> ATP + 5-Phospho-alpha-D-ribose 1-diphosphate (R01071, EC 2.4.2.17). Catalysed by ATP phosphoribosyltransferase: hisG (MRB58_06940); ATP phosphoribosyltransferase regulatory subunit: MRB58_06935.
(2) 1-(5-Phospho-D-ribosyl)-ATP <=> Phosphoribosyl-AMP. 1-(5-Phospho-D-ribosyl)-ATP + H2O <=> Phosphoribosyl-AMP + Diphosphate (R04035, EC 3.6.1.31). Catalysed by phosphoribosyl-ATP pyrophosphohydrolase: MRB58_10120.
(3) Phosphoribosyl-AMP <=> 5-(5-Phospho-D-ribosylaminoformimino)-1-(5-phosphoribosyl)-imidazole-4-carboxamide. Phosphoribosyl-AMP + H2O <=> 5-(5-Phospho-D-ribosylaminoformimino)-1-(5-phosphoribosyl)-imidazole-4-carboxamide (R04037, EC 3.5.4.19). Catalysed by phosphoribosyl-AMP cyclohydrolase: hisI (MRB58_18250).
(4) 5-(5-Phospho-D-ribosylaminoformimino)-1-(5-phosphoribosyl)-imidazole-4-carboxamide <=> N-(5'-Phospho-D-1'-ribulosylformimino)-5-amino-1-(5''-phospho-D-ribosyl)-4-imidazolecarboxamide (R04640, EC 5.3.1.16). Catalysed by phosphoribosylformimino-5-aminoimidazole carboxamide ribotide isomerase: hisA (MRB58_10130).
(5) N-(5'-Phospho-D-1'-ribulosylformimino)-5-amino-1-(5''-phospho-D-ribosyl)-4-imidazolecarboxamide <=> D-erythro-1-(Imidazol-4-yl)glycerol 3-phosphate. N-(5'-Phospho-D-1'-ribulosylformimino)-5-amino-1-(5''-phospho-D-ribosyl)-4-imidazolecarboxamide + L-Glutamine <=> D-erythro-1-(Imidazol-4-yl)glycerol 3-phosphate + 1-(5'-Phosphoribosyl)-5-amino-4-imidazolecarboxamide + L-Glutamate (R04558, EC 4.3.2.10). Catalysed by imidazole glycerol-phosphate synthase subunit HisF: hisF (MRB58_10125); imidazole glycerol-phosphate synthase subunit HisH: hisH (MRB58_10135).
(6) D-erythro-1-(Imidazol-4-yl)glycerol 3-phosphate <=> 3-(Imidazol-4-yl)-2-oxopropyl phosphate. D-erythro-1-(Imidazol-4-yl)glycerol 3-phosphate <=> 3-(Imidazol-4-yl)-2-oxopropyl phosphate + H2O (R03457, EC 4.2.1.19). Catalysed by imidazoleglycerol-phosphate dehydratase: hisB (MRB58_10145).
(7) 3-(Imidazol-4-yl)-2-oxopropyl phosphate <=> L-Histidinol phosphate. L-Histidinol phosphate + 2-Oxoglutarate <=> 3-(Imidazol-4-yl)-2-oxopropyl phosphate + L-Glutamate (R03243, EC 2.6.1.9). Catalysed by histidinol-phosphate aminotransferase: hisC (MRB58_07715), MRB58_08955, hisC (MRB58_14670).
(8) L-Histidinol phosphate <=> L-Histidinol. Reaction R03013. No gene is listed for this step.
(9) L-Histidinol <=> L-Histidinal. L-Histidinol + NAD+ <=> L-Histidinal + NADH + H+ (R03012, EC 1.1.1.23). Catalysed by histidinol dehydrogenase: hisD (MRB58_12545), hisD (MRB58_13540).
(10) L-Histidinal <=> L-Histidine. L-Histidinal + H2O + NAD+ <=> L-Histidine + NADH + H+ (R01163, EC 1.1.1.23). Catalysed by histidinol dehydrogenase: hisD.

[Reaction sequence 12 (genes listed for only part of it)]
(1) GTP <=> 2,5-Diamino-6-(5-phospho-D-ribosylamino)pyrimidin-4(3H)-one. GTP + 4 H2O <=> Formate + 2,5-Diamino-6-(5-phospho-D-ribosylamino)pyrimidin-4(3H)-one + 2 Orthophosphate (R00425, EC 3.5.4.25). Catalysed by GTP cyclohydrolase II: MRB58_00980; 3,4-dihydroxy 2-butanone 4-phosphate synthase / GTP cyclohydrolase II: MRB58_06325, ribB (MRB58_14330).
(2) 2,5-Diamino-6-(5-phospho-D-ribosylamino)pyrimidin-4(3H)-one <=> 5-Amino-6-(5'-phosphoribosylamino)uracil. 2,5-Diamino-6-(5-phospho-D-ribosylamino)pyrimidin-4(3H)-one + H2O <=> 5-Amino-6-(5'-phosphoribosylamino)uracil + Ammonia (R03459, EC 3.5.4.26). Catalysed by diaminohydroxyphosphoribosylaminopyrimidine deaminase / 5-amino-6-(5-phosphoribosylamino)uracil reductase: ribD (MRB58_18435).
(3) 5-Amino-6-(5'-phosphoribosylamino)uracil <=> 5-Amino-6-(5'-phospho-D-ribitylamino)uracil. 5-Amino-6-(5'-phospho-D-ribitylamino)uracil + NADP+ <=> 5-Amino-6-(5'-phosphoribosylamino)uracil + NADPH + H+ (R03458, EC 1.1.1.193). Catalysed by diaminohydroxyphosphoribosylaminopyrimidine deaminase / 5-amino-6-(5-phosphoribosylamino)uracil reductase: ribD.
(4) 5-Amino-6-(5'-phospho-D-ribitylamino)uracil <=> 5-Amino-6-(1-D-ribitylamino)uracil. Reaction R07280. No gene is listed for this step.
(5) New starting compound: D-Ribulose 5-phosphate <=> L-3,4-Dihydroxybutan-2-one 4-phosphate. D-Ribulose 5-phosphate <=> L-3,4-Dihydroxybutan-2-one 4-phosphate + Formate (R07281, EC 4.1.99.12). Catalysed by 3,4-dihydroxy 2-butanone 4-phosphate synthase / GTP cyclohydrolase II: MRB58_06325, ribB.
(6) 5-Amino-6-(1-D-ribitylamino)uracil + L-3,4-Dihydroxybutan-2-one 4-phosphate <=> 6,7-Dimethyl-8-(D-ribityl)lumazine. 5-Amino-6-(1-D-ribitylamino)uracil + L-3,4-Dihydroxybutan-2-one 4-phosphate <=> 6,7-Dimethyl-8-(D-ribityl)lumazine + 2 H2O + Orthophosphate (R04457, EC 2.5.1.78). Catalysed by 6,7-dimethyl-8-ribityllumazine synthase: ribH (MRB58_18445).
(7) 6,7-Dimethyl-8-(D-ribityl)lumazine <=> Riboflavin. 2 6,7-Dimethyl-8-(D-ribityl)lumazine <=> Riboflavin + 5-Amino-6-(1-D-ribitylamino)uracil (R00066, EC 2.5.1.9). Catalysed by riboflavin synthase: MRB58_18440.
(8) Riboflavin <=> FMN. ATP + Riboflavin <=> ADP + FMN (R00549, EC 2.7.1.26). Catalysed by riboflavin kinase / FMN adenylyltransferase: MRB58_13160.
(9) FMN <=> FAD. ATP + FMN <=> Diphosphate + FAD (R00161, EC 2.7.7.2). Catalysed by riboflavin kinase / FMN adenylyltransferase: MRB58_13160.

[Reaction sequence 13 (genes listed for only part of it)]
(1) L-Glutamate <=> L-Glutamyl-tRNA(Glu). tRNA(Glu) + L-Glutamate + ATP <=> L-Glutamyl-tRNA(Glu) + Diphosphate + AMP (R05578, EC 6.1.1.17). Catalysed by glutamyl-tRNA synthetase: gltX (MRB58_00890), MRB58_17670.
(2) L-Glutamyl-tRNA(Glu) <=> (S)-4-Amino-5-oxopentanoate. Reaction R04109. No gene is listed for this step.
(3) (S)-4-Amino-5-oxopentanoate <=> 5-Aminolevulinate. 5-Aminolevulinate <=> (S)-4-Amino-5-oxopentanoate (R02272, EC 5.4.3.8). Catalysed by glutamate-1-semialdehyde 2,1-aminomutase: MRB58_02585, MRB58_04500, MRB58_14650.
(4) 5-Aminolevulinate <=> Porphobilinogen. 2 5-Aminolevulinate <=> Porphobilinogen + 2 H2O (R00036, EC 4.2.1.24). Catalysed by porphobilinogen synthase: hemB (MRB58_18390).
(5) Porphobilinogen <=> Hydroxymethylbilane. 4 Porphobilinogen + H2O <=> Hydroxymethylbilane + 4 Ammonia (R00084, EC 2.5.1.61). Catalysed by hydroxymethylbilane synthase: hemC (MRB58_13045).
(6) Hydroxymethylbilane <=> Uroporphyrinogen III. Hydroxymethylbilane <=> Uroporphyrinogen III + H2O (R03165, EC 4.2.1.75). Catalysed by uroporphyrinogen-III synthase: MRB58_13050.
(7) Uroporphyrinogen III <=> Coproporphyrinogen III. Uroporphyrinogen III <=> Coproporphyrinogen III + 4 CO2 (R03197, EC 4.1.1.37). Catalysed by uroporphyrinogen decarboxylase: hemE (MRB58_09865).
(8) Coproporphyrinogen III <=> Protoporphyrinogen IX. Coproporphyrinogen III + Oxygen <=> Protoporphyrinogen IX + 2 CO2 + 2 H2O (R03220, EC 1.3.3.3). Catalysed by coproporphyrinogen III oxidase: hemF (MRB58_15070).
(9) Protoporphyrinogen IX => Protoporphyrin. Reaction R03222 or R09489 or R12605. No gene is listed for this step.
(10) Protoporphyrin <=> Heme. Protoporphyrin + Fe2+ <=> Heme + 2 H+ (R00310, EC 4.98.1.1). Catalysed by protoporphyrin/coproporphyrin ferrochelatase: hemH (MRB58_09690).

[Reaction sequence 14 (genes listed for only part of it)]
(1) D-Glyceraldehyde 3-phosphate + Pyruvate <=> 1-Deoxy-D-xylulose 5-phosphate. Pyruvate + D-Glyceraldehyde 3-phosphate <=> 1-Deoxy-D-xylulose 5-phosphate + CO2 (R05636, EC 2.2.1.7). Catalysed by 1-deoxy-D-xylulose-5-phosphate synthase: dxs (MRB58_03175).
(2) 1-Deoxy-D-xylulose 5-phosphate <=> 2-C-Methyl-D-erythritol 4-phosphate. 2-C-Methyl-D-erythritol 4-phosphate + NADP+ <=> 1-Deoxy-D-xylulose 5-phosphate + NADPH + H+ (R05688, EC 1.1.1.267). Catalysed by 1-deoxy-D-xylulose-5-phosphate reductoisomerase: dxr (MRB58_00935).
(3) 2-C-Methyl-D-erythritol 4-phosphate <=> 4-(Cytidine 5'-diphospho)-2-C-methyl-D-erythritol. 2-C-Methyl-D-erythritol 4-phosphate + CTP <=> 4-(Cytidine 5'-diphospho)-2-C-methyl-D-erythritol + Diphosphate (R05633, EC 2.7.7.60). Catalysed by 2-C-methyl-D-erythritol 4-phosphate cytidylyltransferase / 2-C-methyl-D-erythritol 2,4-cyclodiphosphate synthase: MRB58_03130.
(4) 4-(Cytidine 5'-diphospho)-2-C-methyl-D-erythritol <=> 2-Phospho-4-(cytidine 5'-diphospho)-2-C-methyl-D-erythritol. 4-(Cytidine 5'-diphospho)-2-C-methyl-D-erythritol + ATP <=> 2-Phospho-4-(cytidine 5'-diphospho)-2-C-methyl-D-erythritol + ADP (R05634, EC 2.7.1.148). Catalysed by 4-diphosphocytidyl-2-C-methyl-D-erythritol kinase: MRB58_05780.
(5) 2-Phospho-4-(cytidine 5'-diphospho)-2-C-methyl-D-erythritol <=> 2-C-Methyl-D-erythritol 2,4-cyclodiphosphate. 2-Phospho-4-(cytidine 5'-diphospho)-2-C-methyl-D-erythritol <=> 2-C-Methyl-D-erythritol 2,4-cyclodiphosphate + CMP (R05637, EC 4.6.1.12). Catalysed by 2-C-methyl-D-erythritol 4-phosphate cytidylyltransferase / 2-C-methyl-D-erythritol 2,4-cyclodiphosphate synthase: MRB58_03130.
(6) 2-C-Methyl-D-erythritol 2,4-cyclodiphosphate <=> 1-Hydroxy-2-methyl-2-butenyl 4-diphosphate. 2-C-Methyl-D-erythritol 2,4-cyclodiphosphate + 2 Reduced ferredoxin <=> 1-Hydroxy-2-methyl-2-butenyl 4-diphosphate + H2O + 2 Oxidized ferredoxin (R08689, EC 1.17.7.1). Catalysed by (E)-4-hydroxy-3-methylbut-2-enyl-diphosphate synthase: ispG (MRB58_09495). Alternatively: 1-Hydroxy-2-methyl-2-butenyl 4-diphosphate + H2O + Oxidized flavodoxin <=> 2-C-Methyl-D-erythritol 2,4-cyclodiphosphate + Reduced flavodoxin (R10859, EC 1.17.7.3). Catalysed by (E)-4-hydroxy-3-methylbut-2-enyl-diphosphate synthase: ispG.
(7) 1-Hydroxy-2-methyl-2-butenyl 4-diphosphate <=> Isopentenyl diphosphate. 1-Hydroxy-2-methyl-2-butenyl 4-diphosphate + 2 Reduced ferredoxin + 2 H+ <=> Isopentenyl diphosphate + 2 Oxidized ferredoxin + H2O (R05884, EC 1.17.7.4). Catalysed by 4-hydroxy-3-methylbut-2-en-1-yl diphosphate reductase: ispH (MRB58_19860).
(8) Isopentenyl diphosphate <=> Dimethylallyl diphosphate. Reaction R01123. No gene is listed for this step.

[Reaction sequence 15 (genes listed for only part of it)]
(1) L-Aspartate <=> 4-Phospho-L-aspartate. Reaction R00480 (MRB58_06485), as in step 1 of reaction sequence 4.
(2) 4-Phospho-L-aspartate <=> L-Aspartate 4-semialdehyde. Reaction R02291 (MRB58_10050), as in step 2 of reaction sequence 4.
(3) L-Aspartate 4-semialdehyde <=> (2S,4S)-4-Hydroxy-2,3,4,5-tetrahydrodipicolinate. L-Aspartate 4-semialdehyde + Pyruvate <=> (2S,4S)-4-Hydroxy-2,3,4,5-tetrahydrodipicolinate + H2O (R10147, EC 4.3.3.7). Catalysed by 4-hydroxy-tetrahydrodipicolinate synthase: MRB58_00010, MRB58_05280, MRB58_10385, dapA (MRB58_19550), MRB58_20355.
(4) (2S,4S)-4-Hydroxy-2,3,4,5-tetrahydrodipicolinate <=> 2,3,4,5-Tetrahydrodipicolinate. 2,3,4,5-Tetrahydrodipicolinate + NAD+ + H2O <=> (2S,4S)-4-Hydroxy-2,3,4,5-tetrahydrodipicolinate + NADH + H+ (R04198, EC 1.17.1.8). Catalysed by 4-hydroxy-tetrahydrodipicolinate reductase: dapB (MRB58_17355). Alternatively: 2,3,4,5-Tetrahydrodipicolinate + NADP+ + H2O <=> (2S,4S)-4-Hydroxy-2,3,4,5-tetrahydrodipicolinate + NADPH + H+ (R04199, EC 1.17.1.8). Catalysed by 4-hydroxy-tetrahydrodipicolinate reductase: dapB.
(5) 2,3,4,5-Tetrahydrodipicolinate <=> LL-2,6-Diaminoheptanedioate. Reaction R07613. No gene is listed for this step.
(6) LL-2,6-Diaminoheptanedioate <=> meso-2,6-Diaminoheptanedioate (R02735, EC 5.1.1.7). Catalysed by diaminopimelate epimerase: dapF (MRB58_09440).
(7) meso-2,6-Diaminoheptanedioate <=> L-Lysine. meso-2,6-Diaminoheptanedioate <=> L-Lysine + CO2 (R00451, EC 4.1.1.20). Catalysed by diaminopimelate decarboxylase: lysA (MRB58_07760).

[Reaction sequence 16 (genes listed for only part of it)]
(1) L-Glutamyl-tRNA(Glu) <=> (S)-4-Amino-5-oxopentanoate. Reaction R04109. No gene is listed for this step.
(2) (S)-4-Amino-5-oxopentanoate <=> 5-Aminolevulinate. Reaction R02272 (MRB58_02585, MRB58_04500, MRB58_14650), as in step 3 of reaction sequence 13.
(3) 5-Aminolevulinate <=> Porphobilinogen. Reaction R00036 (hemB), as in step 4 of reaction sequence 13.
(4) Porphobilinogen <=> Hydroxymethylbilane. Reaction R00084 (hemC), as in step 5 of reaction sequence 13.
(5) Hydroxymethylbilane <=> Uroporphyrinogen III. Reaction R03165 (MRB58_13050), as in step 6 of reaction sequence 13.
(6) Uroporphyrinogen III <=> Precorrin 2. 2 S-Adenosyl-L-methionine + Uroporphyrinogen III <=> 2 S-Adenosyl-L-homocysteine + Precorrin 2 (R03194, EC 2.1.1.107). Catalysed by uroporphyrin-III C-methyltransferase / precorrin-2 dehydrogenase / sirohydrochlorin ferrochelatase: cysG (MRB58_15415).
(7) Precorrin 2 <=> Sirohydrochlorin. Precorrin 2 + NAD+ <=> Sirohydrochlorin + NADH + H+ (R03947, EC 1.3.1.76). Catalysed by uroporphyrin-III C-methyltransferase / precorrin-2 dehydrogenase / sirohydrochlorin ferrochelatase: cysG.
(8) Sirohydrochlorin <=> Siroheme. Siroheme + 2 H+ <=> Fe2+ + Sirohydrochlorin (R02864, EC 4.99.1.4). Catalysed by uroporphyrin-III C-methyltransferase / precorrin-2 dehydrogenase / sirohydrochlorin ferrochelatase: cysG.

[Reaction sequence 17]
(1) Chorismate <=> Anthranilate. Chorismate + Ammonia <=> Anthranilate + Pyruvate + H2O (R00985, EC 4.1.3.27). Catalysed by anthranilate synthase: MRB58_20215. Alternatively: Chorismate + L-Glutamine <=> Anthranilate + Pyruvate + L-Glutamate (R00986, EC 4.1.3.27). Catalysed by anthranilate synthase: MRB58_20215.
(2) Anthranilate <=> N-(5-Phospho-D-ribosyl)anthranilate. N-(5-Phospho-D-ribosyl)anthranilate + Diphosphate <=> Anthranilate + 5-Phospho-alpha-D-ribose 1-diphosphate (R01073, EC 2.4.2.18). Catalysed by anthranilate phosphoribosyltransferase: trpD (MRB58_15515).

Name of this pathway: Biosynthesis of secondary metabolites - Acuticoccus sp. I52.16.1
KEGG pathway acut01110
Class: Pathway map
